Organism: Saccharomyces cerevisiae S288C
Source: YMDB

Reactions of these enzymes among the pathway's metabolites
1. PA(14:1(11Z)/15:0) + Hydrogen Ion + Cytidine triphosphate => Pyrophosphate + CDP-DG(14:1(11Z)/15:0); enzyme: Phosphatidate cytidylyltransferase (CDS1), Phosphatidate cytidylyltransferase, mitochondrial (TAM41)
2. CDP-DG(14:1(11Z)/15:0) + Glycerol 3-phosphate => PGP(16:0/16:0) + Hydrogen Ion + Cytidine monophosphate; enzyme: CDP-diacylglycerol--glycerol-3-phosphate 3-phosphatidyltransferase (PGS1)
3. PGP(16:0/16:0) + water => phosphate + PG(16:0/16:0); enzyme: Phosphatidylglycerophosphatase GEP4, mitochondrial (GEP4)
4. PG(16:0/16:0) + CDP-DG(15:1(11Z)/18:0) => Cytidine monophosphate + Hydrogen Ion + CL(14:1(11Z)/15:0/15:1(11Z)/18:0); enzyme: Cardiolipin synthase (CRD1)
5. CL(14:1(11Z)/15:0/15:1(11Z)/18:0) => 1-MLCL(0:0/16:0/16:0/16:0); enzyme: Cld1p (N1P9W4)
6. 2-MLCL(16:0/16:0/16:0/0:0) => CL(14:1(11Z)/15:0/15:1(11Z)/18:0); enzyme: Taz1p (N1NWI7)

Proteins
Probable 1-acyl-sn-glycerol-3-phosphate acyltransferase (SLC1, YDL052C, P33333); Glycerol-3-phosphate O-acyltransferase 1 (GPT1, YBL011W, P32784); Glycerol-3-phosphate O-acyltransferase 2 (GPT2, YKR067W, P36148); Lysophospholipid acyltransferase (ALE1, YOR175C, Q08548); CDP-diacylglycerol--glycerol-3-phosphate 3-phosphatidyltransferase (PGS1, YCL004W, P25578); Phosphatidate cytidylyltransferase (CDS1, YBR029C, P38221); Cardiolipin synthase (CRD1, YDL142C, Q07560); Lipase 5 (TGL5, YOR081C, Q12043); Lipase 4 (TGL4, YKR089C, P36165); Phosphatidylglycerophosphatase GEP4, mitochondrial (GEP4, YHR100C, P38812); Taz1p (N1NWI7); Cld1p (N1P9W4); Mitochondrial distribution and morphology protein 35 (MDM35, YKL053C-A, O60200); Mitochondrial distribution and morphology protein 10 (MDM10, YAL010C, P18409); Maintenance of mitochondrial morphology protein 1 (MMM1, YLL006W, P41800); Mitochondrial distribution and morphology protein 34 (MDM34, YGL219C, P53083); Phosphatidate cytidylyltransferase, mitochondrial (TAM41, YGR046W, P53230); Protein UPS1, mitochondrial (UPS1, YLR193C, Q05776); Lysophosphatidic acid:oleoyl-CoA acyltransferase 1 (LOA1, YPR139C, Q06508); Mitochondrial distribution and morphology protein 12 (MDM12, YOL009C, Q92328)

Metabolites
Coenzyme A; Glycerol 3-phosphate; Pyrophosphate; LPA(16:0/0:0); Cytidine triphosphate; Palmityl-CoA; Dihydroxyacetone phosphate; Cytidine monophosphate; NADPH; NADP; hexadec-2-enoyl-CoA; palmitoyl-CoA; hydron; water; phosphate; PA(16:0/16:1(9Z)); CL(14:1(11Z)/15:0/15:1(11Z)/18:0); 1-MLCL(0:0/16:0/16:0/16:0); 2-MLCL(16:0/16:0/16:0/0:0); CDP-DG(14:1(11Z)/15:0); CDP-DG(15:1(11Z)/18:0); PA(14:1(11Z)/15:0); PGP(16:0/16:0); PG(16:0/16:0); Glycerone phosphate

Pathway: Cardiolipin Biosynthesis CL(14:1(11Z)/15:0/15:1(11Z)/18:0) (PW009709)